Cardiolipin Biosynthesis CL(10:0/15:0/18:0/i-18:0) (SMP0177881)

Organism: Homo sapiens
Category: Metabolic

Summary:
Cardiolipin (CL) is an important component of the inner mitochondrial membrane where it constitutes about 20% of the total lipid composition. It is essential for the optimal function of numerous enzymes that are involved in mitochondrial energy metabolism (Wikipedia). Cardiolipin biosynthesis occurs mainly in the mitochondria, but there also exists an alternative synthesis route for CDP-diacylglycerol that takes place in the endoplasmic reticulum. This second route may supplement this pathway. All membrane-localized enzymes are coloured dark green in the image. First, dihydroxyacetone phosphate (or glycerone phosphate) from glycolysis is used by the cytosolic enzyme glycerol-3-phosphate dehydrogenase [NAD(+)] to synthesize sn-glycerol 3-phosphate. Second, the mitochondrial outer membrane enzyme glycerol-3-phosphate acyltransferase esterifies an acyl-group to the sn-1 position of sn-glycerol 3-phosphate to form 1-acyl-sn-glycerol 3-phosphate (lysophosphatidic acid or LPA). Third, the enzyme 1-acyl-sn-glycerol-3-phosphate acyltransferase converts LPA into phosphatidic acid (PA or 1,2-diacyl-sn-glycerol 3-phosphate) by esterifying an acyl-group to the sn-2 position of the glycerol backbone. PA is then transferred to the inner mitochondrial membrane to continue cardiolipin synthesis. Fourth, magnesium-dependent phosphatidate cytidylyltransferase catalyzes the conversion of PA into CDP-diacylglycerol. Fifth, CDP-diacylglycerol--glycerol-3-phosphate 3-phosphatidyltransferase synthesizes phosphatidylglycerophosphate (PGP). Sixth, phosphatidylglycerophosphatase and protein-tyrosine phosphatase dephosphorylates PGP to form phosphatidylglycerol (PG). Last, cardiolipin synthase catalyzes the synthesis of cardiolipin by transferring a phosphatidyl group from a second CDP-diacylglycerol to PG. It requires a divalent metal cation cofactor.

References:
PMID 16678169, PMID 21173190, PMID 22409430, PMID 16460752, PMID 24549054, PMID 7772607, PMID 14702039, PMID 17974005